Biosynthesis of amino acids - Halalkalibacterium halodurans
KEGG pathway bha01230
Organism: Halalkalibacterium halodurans (Prokaryotes > Bacteria > Bacilli > Halalkalibacterium)
Genes are placed on KEGG's reference pathway by orthology. The organism may not use every step.
Class: Pathway map

This map presents a modular architecture of the biosynthesis pathways of twenty amino acids, which may be viewed as consisting of the core part and its extensions. The core part is the KEGG module for conversion of three-carbon compounds from glyceraldehyde-3P to pyruvate, together with the pathways around serine and glycine. This KEGG module is the most conserved one in the KEGG MODULE database and is found in almost all the completely sequenced genomes. The extensions are the pathways containing the reaction modules RM001, RM033, RM032, and RM002 for biosynthesis of branched-chain amino acids (left) and basic amino acids (bottom), and the pathways for biosynthesis of histidine and aromatic amino acids (top right). It is interesting to note that the so-called essential amino acids that cannot be synthesized in human and other organisms generally appear in these extensions. Furthermore, the bottom extension of basic amino acids appears to be most divergent containing multiple pathways for lysine biosynthesis and multiple gene sets for arginine biosynthesis.

## Valine/isoleucine biosynthesis, pyruvate => valine / 2-oxobutanoate => isoleucine (module M00019, complete in this genome)
Step 1: Pyruvate => (S)-2-Acetolactate. (S)-2-Acetolactate + CO2 <=> 2 Pyruvate (R00226, EC 2.2.1.6). Catalysed by acetolactate synthase I/II/III large subunit: BH3061, BH3873; acetolactate synthase I/III small subunit: ilvN (BH3060).
Step 2: (S)-2-Acetolactate <=> 3-Hydroxy-3-methyl-2-oxobutanoic acid (R05071, EC 1.1.1.86). Catalysed by ketol-acid reductoisomerase: ilvC (BH3059).
Step 3: 3-Hydroxy-3-methyl-2-oxobutanoic acid => (R)-2,3-Dihydroxy-3-methylbutanoate. (R)-2,3-Dihydroxy-3-methylbutanoate + NADP+ <=> 3-Hydroxy-3-methyl-2-oxobutanoic acid + NADPH + H+ (R04440, EC 1.1.1.86). Catalysed by ketol-acid reductoisomerase: ilvC.
  Alternative to steps 2-3: (S)-2-Acetolactate => (R)-2,3-Dihydroxy-3-methylbutanoate. (R)-2,3-Dihydroxy-3-methylbutanoate + NADP+ <=> (S)-2-Acetolactate + NADPH + H+ (R04439, EC 1.1.1.86). Catalysed by ketol-acid reductoisomerase: ilvC.
Step 4: (R)-2,3-Dihydroxy-3-methylbutanoate => 3-Methyl-2-oxobutanoic acid. (R)-2,3-Dihydroxy-3-methylbutanoate <=> 3-Methyl-2-oxobutanoic acid + H2O (R04441, EC 4.2.1.9). Catalysed by dihydroxy-acid dehydratase: ilvD (BH3062).
Step 5: 3-Methyl-2-oxobutanoic acid <=> L-Valine. L-Valine + 2-Oxoglutarate <=> 3-Methyl-2-oxobutanoic acid + L-Glutamate (R01214, EC 2.6.1.42). Catalysed by branched-chain amino acid aminotransferase: bcaT (BH2156).
Step 6: New starting compound: 2-Oxobutanoate => (S)-2-Aceto-2-hydroxybutanoate. Pyruvate + 2-Oxobutanoate <=> (S)-2-Aceto-2-hydroxybutanoate + CO2 (R08648, EC 2.2.1.6). Catalysed by acetolactate synthase I/II/III large subunit: BH3061, BH3873; acetolactate synthase I/III small subunit: ilvN.
Step 7: (S)-2-Aceto-2-hydroxybutanoate <=> (R)-3-Hydroxy-3-methyl-2-oxopentanoate (R05069, EC 1.1.1.86). Catalysed by ketol-acid reductoisomerase: ilvC.
Step 8: (R)-3-Hydroxy-3-methyl-2-oxopentanoate => (R)-2,3-Dihydroxy-3-methylpentanoate. (R)-2,3-Dihydroxy-3-methylpentanoate + NADP+ <=> (R)-3-Hydroxy-3-methyl-2-oxopentanoate + NADPH + H+ (R05068, EC 1.1.1.86). Catalysed by ketol-acid reductoisomerase: ilvC.
Step 9: (R)-2,3-Dihydroxy-3-methylpentanoate => (S)-3-Methyl-2-oxopentanoic acid. (R)-2,3-Dihydroxy-3-methylpentanoate <=> (S)-3-Methyl-2-oxopentanoic acid + H2O (R05070, EC 4.2.1.9). Catalysed by dihydroxy-acid dehydratase: ilvD.
Step 10: (S)-3-Methyl-2-oxopentanoic acid <=> L-Isoleucine. L-Isoleucine + 2-Oxoglutarate <=> (S)-3-Methyl-2-oxopentanoic acid + L-Glutamate (R02199, EC 2.6.1.42). Catalysed by branched-chain amino acid aminotransferase: bcaT.

## Methionine biosynthesis, aspartate => homoserine => methionine (module M00017, complete in this genome)
Step 1: L-Aspartate => 4-Phospho-L-aspartate. ATP + L-Aspartate <=> ADP + 4-Phospho-L-aspartate (R00480, EC 2.7.2.4). Catalysed by aspartate kinase: BH1500, dapG (BH2400), lysC (BH3096).
Step 2: 4-Phospho-L-aspartate => L-Aspartate 4-semialdehyde. L-Aspartate 4-semialdehyde + Orthophosphate + NADP+ <=> 4-Phospho-L-aspartate + NADPH + H+ (R02291, EC 1.2.1.11). Catalysed by aspartate-semialdehyde dehydrogenase: asd (BH2401).
Step 3: L-Aspartate 4-semialdehyde => L-Homoserine. L-Homoserine + NAD+ <=> L-Aspartate 4-semialdehyde + NADH + H+ (R01773, EC 1.1.1.3). Catalysed by homoserine dehydrogenase: BH1253, BH1737, hom (BH3422). Alternatively: L-Homoserine + NADP+ <=> L-Aspartate 4-semialdehyde + NADPH + H+ (R01775, EC 1.1.1.3). Catalysed by homoserine dehydrogenase: BH1253, BH1737, hom.
Step 4: L-Homoserine => O-Succinyl-L-homoserine. Succinyl-CoA + L-Homoserine <=> CoA + O-Succinyl-L-homoserine (R01777, EC 2.3.1.46). Catalysed by homoserine O-succinyltransferase/O-acetyltransferase: BH2280.
Step 5: O-Succinyl-L-homoserine => L-Cystathionine. O-Succinyl-L-homoserine + L-Cysteine <=> L-Cystathionine + Succinate (R03260, EC 2.5.1.48). Catalysed by cystathionine gamma-synthase: BH0542, metB (BH1627), BH1736.
Step 6: From the product of step 3: L-Homoserine => O-Phospho-L-homoserine. ATP + L-Homoserine <=> ADP + O-Phospho-L-homoserine (R01771, EC 2.7.1.39). Catalysed by homoserine kinase: thrB (BH3420).
Step 7: O-Phospho-L-homoserine => L-Cystathionine. Reaction R13363. No gene is listed for this step.
Step 8: L-Cystathionine => L-Homocysteine. L-Cystathionine + H2O <=> L-Homocysteine + Ammonia + Pyruvate (R01286, EC 4.4.1.13). Catalysed by cysteine-S-conjugate beta-lyase: metC (BH1628); cysteine-S-conjugate beta-lyase: patB (BH3313).
Step 9: L-Homocysteine => L-Methionine. 5-Methyltetrahydrofolate + L-Homocysteine <=> Tetrahydrofolate + L-Methionine (R00946, EC 2.1.1.13). Catalysed by 5-methyltetrahydrofolate--homocysteine methyltransferase: metH (BH1630); methionine synthase / methylenetetrahydrofolate reductase (NADH): BH1629. Alternatively: 5-Methyltetrahydropteroyltri-L-glutamate + L-Homocysteine <=> Tetrahydropteroyltri-L-glutamate + L-Methionine (R04405, EC 2.1.1.14). Catalysed by 5-methyltetrahydropteroyltriglutamate--homocysteine methyltransferase: BH0438.

## Histidine biosynthesis, PRPP => histidine (module M00026, complete in this genome)
Step 1: 5-Phospho-alpha-D-ribose 1-diphosphate => 1-(5-Phospho-D-ribosyl)-ATP. 1-(5-Phospho-D-ribosyl)-ATP + Diphosphate <=> ATP + 5-Phospho-alpha-D-ribose 1-diphosphate (R01071, EC 2.4.2.17). Catalysed by ATP phosphoribosyltransferase: hisG (BH3583); ATP phosphoribosyltransferase regulatory subunit: hisZ (BH3584).
Step 2: 1-(5-Phospho-D-ribosyl)-ATP => Phosphoribosyl-AMP. 1-(5-Phospho-D-ribosyl)-ATP + H2O <=> Phosphoribosyl-AMP + Diphosphate (R04035, EC 3.6.1.31). Catalysed by phosphoribosyl-AMP cyclohydrolase / phosphoribosyl-ATP pyrophosphohydrolase: hisI (BH3577).
Step 3: Phosphoribosyl-AMP => 5-(5-Phospho-D-ribosylaminoformimino)-1-(5-phosphoribosyl)-imidazole-4-carboxamide. Phosphoribosyl-AMP + H2O <=> 5-(5-Phospho-D-ribosylaminoformimino)-1-(5-phosphoribosyl)-imidazole-4-carboxamide (R04037, EC 3.5.4.19). Catalysed by phosphoribosyl-AMP cyclohydrolase / phosphoribosyl-ATP pyrophosphohydrolase: hisI.
Step 4: 5-(5-Phospho-D-ribosylaminoformimino)-1-(5-phosphoribosyl)-imidazole-4-carboxamide <=> N-(5'-Phospho-D-1'-ribulosylformimino)-5-amino-1-(5''-phospho-D-ribosyl)-4-imidazolecarboxamide (R04640, EC 5.3.1.16). Catalysed by phosphoribosylformimino-5-aminoimidazole carboxamide ribotide isomerase: hisA (BH3579).
Step 5: N-(5'-Phospho-D-1'-ribulosylformimino)-5-amino-1-(5''-phospho-D-ribosyl)-4-imidazolecarboxamide => D-erythro-1-(Imidazol-4-yl)glycerol 3-phosphate. N-(5'-Phospho-D-1'-ribulosylformimino)-5-amino-1-(5''-phospho-D-ribosyl)-4-imidazolecarboxamide + L-Glutamine <=> D-erythro-1-(Imidazol-4-yl)glycerol 3-phosphate + 1-(5'-Phosphoribosyl)-5-amino-4-imidazolecarboxamide + L-Glutamate (R04558, EC 4.3.2.10). Catalysed by imidazole glycerol-phosphate synthase subunit HisF: hisF (BH3578); imidazole glycerol-phosphate synthase subunit HisH: hisH (BH3580).
Step 6: D-erythro-1-(Imidazol-4-yl)glycerol 3-phosphate => 3-(Imidazol-4-yl)-2-oxopropyl phosphate. D-erythro-1-(Imidazol-4-yl)glycerol 3-phosphate <=> 3-(Imidazol-4-yl)-2-oxopropyl phosphate + H2O (R03457, EC 4.2.1.19). Catalysed by imidazoleglycerol-phosphate dehydratase: hisB (BH3581).
Step 7: 3-(Imidazol-4-yl)-2-oxopropyl phosphate => L-Histidinol phosphate. L-Histidinol phosphate + 2-Oxoglutarate <=> 3-(Imidazol-4-yl)-2-oxopropyl phosphate + L-Glutamate (R03243, EC 2.6.1.9). Catalysed by histidinol-phosphate aminotransferase: hisC (BH1665).
Step 8: L-Histidinol phosphate => L-Histidinol. L-Histidinol phosphate + H2O <=> L-Histidinol + Orthophosphate (R03013, EC 3.1.3.15). Catalysed by histidinol-phosphatase (PHP family): BH3206.
Step 9: L-Histidinol => L-Histidinal. L-Histidinol + NAD+ <=> L-Histidinal + NADH + H+ (R03012, EC 1.1.1.23). Catalysed by histidinol dehydrogenase: hisD (BH3582).
Step 10: L-Histidinal => L-Histidine. L-Histidinal + H2O + NAD+ <=> L-Histidine + NADH + H+ (R01163, EC 1.1.1.23). Catalysed by histidinol dehydrogenase: hisD.

## Shikimate pathway, phosphoenolpyruvate + erythrose-4P => chorismate (module M00022, complete in this genome)
Step 1: Phosphoenolpyruvate + D-Erythrose 4-phosphate => 2-Dehydro-3-deoxy-D-arabino-heptonate 7-phosphate. Phosphoenolpyruvate + D-Erythrose 4-phosphate + H2O <=> 2-Dehydro-3-deoxy-D-arabino-heptonate 7-phosphate + Orthophosphate (R01826, EC 2.5.1.54). Catalysed by 3-deoxy-7-phosphoheptulonate synthase / chorismate mutase: aroA (BH3242).
Step 2: 2-Dehydro-3-deoxy-D-arabino-heptonate 7-phosphate => 3-Dehydroquinate. 2-Dehydro-3-deoxy-D-arabino-heptonate 7-phosphate <=> 3-Dehydroquinate + Orthophosphate (R03083, EC 4.2.3.4). Catalysed by 3-dehydroquinate synthase: aroB (BH1657).
Step 3: 3-Dehydroquinate => 3-Dehydroshikimate. 3-Dehydroquinate <=> 3-Dehydroshikimate + H2O (R03084, EC 4.2.1.10). Catalysed by 3-dehydroquinate dehydratase II: BH2801.
Step 4: 3-Dehydroshikimate => Shikimate. Shikimate + NADP+ <=> 3-Dehydroshikimate + NADPH + H+ (R02413, EC 1.1.1.25). Catalysed by shikimate dehydrogenase: aroD (BH1324).
Step 5: Shikimate => Shikimate 3-phosphate. ATP + Shikimate <=> ADP + Shikimate 3-phosphate (R02412, EC 2.7.1.71). Catalysed by shikimate kinase: aroI (BH0500).
Step 6: Shikimate 3-phosphate => 5-O-(1-Carboxyvinyl)-3-phosphoshikimate. Phosphoenolpyruvate + Shikimate 3-phosphate <=> Orthophosphate + 5-O-(1-Carboxyvinyl)-3-phosphoshikimate (R03460, EC 2.5.1.19). Catalysed by 3-phosphoshikimate 1-carboxyvinyltransferase: aroE (BH1667), BH2713.
Step 7: 5-O-(1-Carboxyvinyl)-3-phosphoshikimate => Chorismate. 5-O-(1-Carboxyvinyl)-3-phosphoshikimate <=> Chorismate + Orthophosphate (R01714, EC 4.2.3.5). Catalysed by chorismate synthase: aroF (BH1656).

## Glycolysis, core module involving three-carbon compounds (module M00002, complete in this genome)
Step 1: Glycerone phosphate <=> D-Glyceraldehyde 3-phosphate. D-Glyceraldehyde 3-phosphate <=> Glycerone phosphate (R01015, EC 5.3.1.1). Catalysed by triosephosphate isomerase (TIM): tpi (BH3558).
Step 2: D-Glyceraldehyde 3-phosphate <=> 3-Phospho-D-glyceroyl phosphate. D-Glyceraldehyde 3-phosphate + Orthophosphate + NAD+ <=> 3-Phospho-D-glyceroyl phosphate + NADH + H+ (R01061, EC 1.2.1.12, 1.2.1.59). Catalysed by glyceraldehyde 3-phosphate dehydrogenase (phosphorylating): gap (BH3560); glyceraldehyde-3-phosphate dehydrogenase (NAD(P)+) (phosphorylating): gapB (BH3149). Alternatively: D-Glyceraldehyde 3-phosphate + Orthophosphate + NADP+ <=> 3-Phospho-D-glyceroyl phosphate + NADPH + H+ (R01063, EC 1.2.1.59). Catalysed by glyceraldehyde-3-phosphate dehydrogenase (NAD(P)+) (phosphorylating): gapB.
Step 3: 3-Phospho-D-glyceroyl phosphate <=> 3-Phospho-D-glycerate. ATP + 3-Phospho-D-glycerate <=> ADP + 3-Phospho-D-glyceroyl phosphate (R01512, EC 2.7.2.3). Catalysed by phosphoglycerate kinase: pgk (BH3559).
Step 4: 3-Phospho-D-glycerate <=> 2-Phospho-D-glycerate. 2-Phospho-D-glycerate <=> 3-Phospho-D-glycerate (R01518, EC 5.4.2.11, 5.4.2.12). Catalysed by 2,3-bisphosphoglycerate-dependent phosphoglycerate mutase: BH0285; 2,3-bisphosphoglycerate-independent phosphoglycerate mutase: pgm (BH3557).
Step 5: 2-Phospho-D-glycerate <=> Phosphoenolpyruvate. 2-Phospho-D-glycerate <=> Phosphoenolpyruvate + H2O (R00658, EC 4.2.1.11). Catalysed by enolase 1/2/3: eno (BH3556).
Step 6: Phosphoenolpyruvate => Pyruvate. ATP + Pyruvate <=> ADP + Phosphoenolpyruvate (R00200, EC 2.7.1.40). Catalysed by pyruvate kinase: pykA (BH3163).

## Ornithine biosynthesis, glutamate => ornithine (module M00028, complete in this genome)
Step 1: L-Glutamate => N-Acetyl-L-glutamate. Acetyl-CoA + L-Glutamate <=> CoA + N-Acetyl-L-glutamate (R00259, EC 2.3.1.1). Catalysed by amino-acid N-acetyltransferase: BH3772; glutamate N-acetyltransferase / amino-acid N-acetyltransferase: argJ (BH2899).
Step 2: N-Acetyl-L-glutamate => N-Acetyl-L-glutamate 5-phosphate. ATP + N-Acetyl-L-glutamate <=> ADP + N-Acetyl-L-glutamate 5-phosphate (R02649, EC 2.7.2.8). Catalysed by acetylglutamate kinase: argB (BH2898).
Step 3: N-Acetyl-L-glutamate 5-phosphate => N-Acetyl-L-glutamate 5-semialdehyde. N-Acetyl-L-glutamate 5-semialdehyde + Orthophosphate + NADP+ <=> N-Acetyl-L-glutamate 5-phosphate + NADPH + H+ (R03443, EC 1.2.1.38). Catalysed by N-acetyl-gamma-glutamyl-phosphate reductase: argC (BH2900).
Step 4: N-Acetyl-L-glutamate 5-semialdehyde => N-Acetylornithine. N-Acetylornithine + 2-Oxoglutarate <=> N-Acetyl-L-glutamate 5-semialdehyde + L-Glutamate (R02283, EC 2.6.1.11). Catalysed by acetylornithine/N-succinyldiaminopimelate aminotransferase: argD (BH2897).
Step 5: N-Acetylornithine => L-Ornithine. N-Acetylornithine + H2O <=> Acetate + L-Ornithine (R00669, EC 3.5.1.16). Catalysed by acetylornithine deacetylase: argE (BH1059). Alternatively: N-Acetylornithine + L-Glutamate <=> L-Ornithine + N-Acetyl-L-glutamate (R02282, EC 2.3.1.35). Catalysed by glutamate N-acetyltransferase / amino-acid N-acetyltransferase: argJ.

## Pentose phosphate pathway, non-oxidative phase, fructose-6P => ribose-5P (module M00007, complete in this genome)
Step 1: D-Fructose 6-phosphate + D-Glyceraldehyde 3-phosphate <=> D-Erythrose 4-phosphate + D-Xylulose 5-phosphate (R01067, EC 2.2.1.1). Catalysed by transketolase: tkt (BH2352).
Step 2: D-Erythrose 4-phosphate + D-Fructose 6-phosphate <=> Sedoheptulose 7-phosphate + D-Glyceraldehyde 3-phosphate. Sedoheptulose 7-phosphate + D-Glyceraldehyde 3-phosphate <=> D-Erythrose 4-phosphate + D-Fructose 6-phosphate (R08575, EC 2.2.1.2). Catalysed by transaldolase: BH3785.
Step 3: Sedoheptulose 7-phosphate + D-Glyceraldehyde 3-phosphate <=> D-Ribose 5-phosphate + D-Xylulose 5-phosphate (R01641, EC 2.2.1.1). Catalysed by transketolase: tkt.
Step 4: D-Xylulose 5-phosphate <=> D-Ribulose 5-phosphate. D-Ribulose 5-phosphate <=> D-Xylulose 5-phosphate (R01529, EC 5.1.3.1). Catalysed by ribulose-phosphate 3-epimerase: rpe (BH2502).
Step 5: D-Ribulose 5-phosphate <=> D-Ribose 5-phosphate. D-Ribose 5-phosphate <=> D-Ribulose 5-phosphate (R01056, EC 5.3.1.6). Catalysed by ribose 5-phosphate isomerase B: BH3767.

## Serine biosynthesis, glycerate-3P => serine (module M00020, complete in this genome)
Step 1: 3-Phospho-D-glycerate <=> 3-Phosphonooxypyruvate. 3-Phospho-D-glycerate + NAD+ <=> 3-Phosphonooxypyruvate + NADH + H+ (R01513, EC 1.1.1.95). Catalysed by D-3-phosphoglycerate dehydrogenase / 2-oxoglutarate reductase: BH1602.
Step 2: 3-Phosphonooxypyruvate <=> O-Phospho-L-serine. O-Phospho-L-serine + 2-Oxoglutarate <=> 3-Phosphonooxypyruvate + L-Glutamate (R04173, EC 2.6.1.52). Catalysed by phosphoserine aminotransferase: serC (BH1188).
Step 3: O-Phospho-L-serine => L-Serine. O-Phospho-L-serine + H2O <=> L-Serine + Orthophosphate (R00582, EC 3.1.3.3). Catalysed by phosphoserine phosphatase: BH2155.

## Citrate cycle, first carbon oxidation, oxaloacetate => 2-oxoglutarate (module M00010, complete in this genome)
Step 1: Oxaloacetate + Acetyl-CoA => Citrate. Citrate + CoA <=> Acetyl-CoA + H2O + Oxaloacetate (R00351, EC 2.3.3.1, 2.3.3.5). Catalysed by citrate synthase: citZ (BH3160), mmgD (BH3924).
Step 2: Citrate => Isocitrate. Citrate <=> cis-Aconitate + H2O (R01325, EC 4.2.1.3). Catalysed by aconitate hydratase: citB (BH2299). Then: Isocitrate <=> cis-Aconitate + H2O (R01900, EC 4.2.1.3). Catalysed by aconitate hydratase: citB. Alternatively: Citrate <=> Isocitrate (R01324, EC 4.2.1.3). Catalysed by aconitate hydratase: citB.
Step 3: Isocitrate => 2-Oxoglutarate. Isocitrate + NADP+ <=> Oxalosuccinate + NADPH + H+ (R01899, EC 1.1.1.42). Catalysed by isocitrate dehydrogenase: citC (BH3159). Then: Oxalosuccinate <=> 2-Oxoglutarate + CO2 (R00268, EC 1.1.1.42). Catalysed by isocitrate dehydrogenase: citC. Alternatively: Isocitrate + NADP+ <=> 2-Oxoglutarate + CO2 + NADPH + H+ (R00267, EC 1.1.1.42). Catalysed by isocitrate dehydrogenase: citC.

## Proline biosynthesis, glutamate => proline (module M00015, complete in this genome)
Step 1: L-Glutamate => L-Glutamyl 5-phosphate. ATP + L-Glutamate <=> ADP + L-Glutamyl 5-phosphate (R00239, EC 2.7.2.11). Catalysed by glutamate 5-kinase: BH1505.
Step 2: L-Glutamyl 5-phosphate => L-Glutamate 5-semialdehyde. L-Glutamate 5-semialdehyde + Orthophosphate + NADP+ <=> L-Glutamyl 5-phosphate + NADPH + H+ (R03313, EC 1.2.1.41). Catalysed by glutamate-5-semialdehyde dehydrogenase: BH1504.
Step 3: L-Glutamate 5-semialdehyde => (S)-1-Pyrroline-5-carboxylate. L-Glutamate 5-semialdehyde <=> (S)-1-Pyrroline-5-carboxylate + H2O (R03314). Non-enzymatic.
Step 4: (S)-1-Pyrroline-5-carboxylate => L-Proline. L-Proline + NADP+ <=> (S)-1-Pyrroline-5-carboxylate + NADPH + H+ (R01251, EC 1.5.1.2). Catalysed by pyrroline-5-carboxylate reductase: BH0887, BH1503.

## Arginine biosynthesis, ornithine => arginine (module M00844, complete in this genome)
Step 1: Carbamoyl phosphate + L-Ornithine => L-Citrulline. Carbamoyl phosphate + L-Ornithine <=> Orthophosphate + L-Citrulline (R01398, EC 2.1.3.3). Catalysed by ornithine carbamoyltransferase: argf (BH2894).
Step 2: L-Citrulline + L-Aspartate => N-(L-Arginino)succinate. ATP + L-Citrulline + L-Aspartate <=> AMP + Diphosphate + N-(L-Arginino)succinate (R01954, EC 6.3.4.5). Catalysed by argininosuccinate synthase: argG (BH3187).
Step 3: N-(L-Arginino)succinate => L-Arginine + Fumarate. N-(L-Arginino)succinate <=> Fumarate + L-Arginine (R01086, EC 4.3.2.1). Catalysed by argininosuccinate lyase: argH (BH3186).

## Cysteine biosynthesis, serine => cysteine (module M00021, complete in this genome)
Step 1: L-Serine => O-Acetyl-L-serine. L-Serine + Acetyl-CoA <=> O-Acetyl-L-serine + CoA (R00586, EC 2.3.1.30). Catalysed by serine O-acetyltransferase: cysE (BH0110).
Step 2: O-Acetyl-L-serine + Hydrogen sulfide => L-Cysteine. O-Acetyl-L-serine + Hydrogen sulfide <=> L-Cysteine + Acetate (R00897, EC 2.5.1.47). Catalysed by cysteine synthase: cysK (BH0088), BH3271.

## Lysine biosynthesis, acetyl-DAP pathway, aspartate => lysine (module M00525, partly present)
Step 1: L-Aspartate => 4-Phospho-L-aspartate. Reaction R00480 (BH1500, dapG, lysC), as in step 1 of module M00017.
Step 2: 4-Phospho-L-aspartate => L-Aspartate 4-semialdehyde. Reaction R02291 (asd), as in step 2 of module M00017.
Step 3: L-Aspartate 4-semialdehyde => (2S,4S)-4-Hydroxy-2,3,4,5-tetrahydrodipicolinate. L-Aspartate 4-semialdehyde + Pyruvate <=> (2S,4S)-4-Hydroxy-2,3,4,5-tetrahydrodipicolinate + H2O (R10147, EC 4.3.3.7). Catalysed by 4-hydroxy-tetrahydrodipicolinate synthase: BH1742, dapA (BH2399).
Step 4: (2S,4S)-4-Hydroxy-2,3,4,5-tetrahydrodipicolinate => 2,3,4,5-Tetrahydrodipicolinate. 2,3,4,5-Tetrahydrodipicolinate + NAD+ + H2O <=> (2S,4S)-4-Hydroxy-2,3,4,5-tetrahydrodipicolinate + NADH + H+ (R04198, EC 1.17.1.8). Catalysed by 4-hydroxy-tetrahydrodipicolinate reductase: dapB (BH1680). Alternatively: 2,3,4,5-Tetrahydrodipicolinate + NADP+ + H2O <=> (2S,4S)-4-Hydroxy-2,3,4,5-tetrahydrodipicolinate + NADPH + H+ (R04199, EC 1.17.1.8). Catalysed by 4-hydroxy-tetrahydrodipicolinate reductase: dapB.
Step 5: 2,3,4,5-Tetrahydrodipicolinate => N-Acetyl-L-2-amino-6-oxopimelate. 2,3,4,5-Tetrahydrodipicolinate + Acetyl-CoA + H2O <=> N-Acetyl-L-2-amino-6-oxopimelate + CoA (R04364, EC 2.3.1.89). Catalysed by tetrahydrodipicolinate N-acetyltransferase: BH2669.
Step 6: N-Acetyl-L-2-amino-6-oxopimelate => N6-Acetyl-LL-2,6-diaminoheptanedioate. Reaction R04467. No gene is listed for this step.
Step 7: N6-Acetyl-LL-2,6-diaminoheptanedioate => LL-2,6-Diaminoheptanedioate. N6-Acetyl-LL-2,6-diaminoheptanedioate + H2O <=> Acetate + LL-2,6-Diaminoheptanedioate (R02733, EC 3.5.1.47). Catalysed by N-acetyldiaminopimelate deacetylase: BH2668.
Step 8: LL-2,6-Diaminoheptanedioate <=> meso-2,6-Diaminoheptanedioate (R02735, EC 5.1.1.7). Catalysed by diaminopimelate epimerase: BH3412.
Step 9: meso-2,6-Diaminoheptanedioate => L-Lysine. meso-2,6-Diaminoheptanedioate <=> L-Lysine + CO2 (R00451, EC 4.1.1.20). Catalysed by diaminopimelate decarboxylase: BH1544.

## Lysine biosynthesis, succinyl-DAP pathway, aspartate => lysine (module M00016, partly present)
Step 1: L-Aspartate => 4-Phospho-L-aspartate. Reaction R00480 (BH1500, dapG, lysC), as in step 1 of module M00017.
Step 2: 4-Phospho-L-aspartate => L-Aspartate 4-semialdehyde. Reaction R02291 (asd), as in step 2 of module M00017.
Step 3: L-Aspartate 4-semialdehyde => (2S,4S)-4-Hydroxy-2,3,4,5-tetrahydrodipicolinate. Reaction R10147 (BH1742, dapA), as in step 3 of module M00525.
Step 4: (2S,4S)-4-Hydroxy-2,3,4,5-tetrahydrodipicolinate => 2,3,4,5-Tetrahydrodipicolinate. Reaction R04198 (dapB), as in step 4 of module M00525. Alternatively: Reaction R04199 (dapB), as in step 4 of module M00525.
Step 5: 2,3,4,5-Tetrahydrodipicolinate => N-Succinyl-2-L-amino-6-oxoheptanedioate. Reaction R04365. No gene is listed for this step.
Step 6: N-Succinyl-2-L-amino-6-oxoheptanedioate => N-Succinyl-LL-2,6-diaminoheptanedioate. N-Succinyl-LL-2,6-diaminoheptanedioate + 2-Oxoglutarate <=> N-Succinyl-2-L-amino-6-oxoheptanedioate + L-Glutamate (R04475, EC 2.6.1.17). Catalysed by acetylornithine/N-succinyldiaminopimelate aminotransferase: argD.
Step 7: N-Succinyl-LL-2,6-diaminoheptanedioate => LL-2,6-Diaminoheptanedioate. N-Succinyl-LL-2,6-diaminoheptanedioate + H2O <=> Succinate + LL-2,6-Diaminoheptanedioate (R02734, EC 3.5.1.18). Catalysed by succinyl-diaminopimelate desuccinylase: BH3272.
Step 8: LL-2,6-Diaminoheptanedioate => meso-2,6-Diaminoheptanedioate. Reaction R02735 (BH3412), as in step 8 of module M00525.
Step 9: meso-2,6-Diaminoheptanedioate => L-Lysine. Reaction R00451 (BH1544), as in step 9 of module M00525.

## Tryptophan biosynthesis, chorismate => tryptophan (module M00023, partly present)
Step 1: Chorismate => Anthranilate. Chorismate + Ammonia <=> Anthranilate + Pyruvate + H2O (R00985, EC 4.1.3.27). Catalysed by anthranilate synthase component I: trpE (BH1659). Alternatively: Chorismate + L-Glutamine <=> Anthranilate + Pyruvate + L-Glutamate (R00986, EC 4.1.3.27). Catalysed by anthranilate synthase component I: trpE.
Step 2: Anthranilate => N-(5-Phospho-D-ribosyl)anthranilate. N-(5-Phospho-D-ribosyl)anthranilate + Diphosphate <=> Anthranilate + 5-Phospho-alpha-D-ribose 1-diphosphate (R01073, EC 2.4.2.18). Catalysed by anthranilate phosphoribosyltransferase: trpD (BH1660).
Step 3: N-(5-Phospho-D-ribosyl)anthranilate <=> 1-(2-Carboxyphenylamino)-1-deoxy-D-ribulose 5-phosphate (R03509, EC 5.3.1.24). Catalysed by phosphoribosylanthranilate isomerase: trpF (BH1662).
Step 4: 1-(2-Carboxyphenylamino)-1-deoxy-D-ribulose 5-phosphate => Indoleglycerol phosphate. 1-(2-Carboxyphenylamino)-1-deoxy-D-ribulose 5-phosphate <=> Indoleglycerol phosphate + CO2 + H2O (R03508, EC 4.1.1.48). Catalysed by indole-3-glycerol phosphate synthase: trpC (BH1661).
Step 5: Indoleglycerol phosphate => L-Tryptophan. L-Serine + Indoleglycerol phosphate <=> L-Tryptophan + D-Glyceraldehyde 3-phosphate + H2O (R02722, EC 4.2.1.20). Catalysed by tryptophan synthase alpha chain: trpA (BH1664); tryptophan synthase beta chain: trpB (BH1663).

## Phenylalanine biosynthesis, chorismate => phenylpyruvate => phenylalanine (module M00024, partly present)
Step 1: Chorismate <=> Prephenate (R01715, EC 5.4.99.5). Catalysed by chorismate mutase: aroH (BH1658); chorismate mutase: pheB (BH1214); 3-deoxy-7-phosphoheptulonate synthase / chorismate mutase: aroA.
Step 2: Prephenate => Phenylpyruvate. Prephenate <=> Phenylpyruvate + H2O + CO2 (R01373, EC 4.2.1.51). Catalysed by prephenate dehydratase: pheA (BH1215).
Step 3: Phenylpyruvate => L-Phenylalanine. L-Phenylalanine + 2-Oxoglutarate <=> Phenylpyruvate + L-Glutamate (R00694, EC 2.6.1.1, 2.6.1.9). Catalysed by aspartate aminotransferase: aspB (BH1695); histidinol-phosphate aminotransferase: hisC; aspartate aminotransferase: BH2195.

## Tyrosine biosynthesis, chorismate => HPP => tyrosine (module M00025, partly present)
Step 1: Chorismate => Prephenate. Reaction R01715 (aroH, pheB, aroA), as in step 1 of module M00024.
Step 2: Prephenate => 3-(4-Hydroxyphenyl)pyruvate. Prephenate + NAD+ <=> 3-(4-Hydroxyphenyl)pyruvate + CO2 + NADH + H+ (R01728, EC 1.3.1.12). Catalysed by prephenate dehydrogenase: tyrA (BH1666).
Step 3: 3-(4-Hydroxyphenyl)pyruvate => L-Tyrosine. L-Tyrosine + 2-Oxoglutarate <=> 3-(4-Hydroxyphenyl)pyruvate + L-Glutamate (R00734, EC 2.6.1.1, 2.6.1.9). Catalysed by aspartate aminotransferase: aspB; histidinol-phosphate aminotransferase: hisC; aspartate aminotransferase: BH2195.

## Isoleucine biosynthesis, pyruvate => 2-oxobutanoate (module M00535, partly present)
Step 1: Pyruvate => (R)-2-Methylmalate. Reaction R07399. No gene is listed for this step.
Step 2: (R)-2-Methylmalate => 2-Methylmaleate. (R)-2-Methylmalate <=> 2-Methylmaleate + H2O (R03896, EC 4.2.1.35). Catalysed by 3-isopropylmalate/(R)-2-methylmalate dehydratase large subunit: leuC (BH3056); 3-isopropylmalate/(R)-2-methylmalate dehydratase small subunit: leuD (BH3055).
Step 3: 2-Methylmaleate => D-erythro-3-Methylmalate. 2-Methylmaleate + H2O <=> D-erythro-3-Methylmalate (R03898, EC 4.2.1.35). Catalysed by 3-isopropylmalate/(R)-2-methylmalate dehydratase large subunit: leuC; 3-isopropylmalate/(R)-2-methylmalate dehydratase small subunit: leuD.
Step 4: D-erythro-3-Methylmalate => 2-Oxobutanoate. 2-Oxobutanoate + CO2 + NADH + H+ <=> D-erythro-3-Methylmalate + NAD+ (R00994, EC 1.1.1.85). Catalysed by 3-isopropylmalate dehydrogenase: leuB (BH3057).

## Cysteine biosynthesis, methionine => cysteine (module M00609, partly present)
Step 1: L-Methionine => S-Adenosyl-L-methionine. Orthophosphate + Diphosphate + S-Adenosyl-L-methionine <=> ATP + L-Methionine + H2O (R00177, EC 2.5.1.6). Catalysed by S-adenosylmethionine synthetase: metK (BH3300).
Step 2: S-Adenosyl-L-methionine => S-Adenosyl-L-homocysteine. Reaction R10404. No gene is listed for this step.
Step 3: S-Adenosyl-L-homocysteine => S-Ribosyl-L-homocysteine. S-Adenosyl-L-homocysteine + H2O <=> S-Ribosyl-L-homocysteine + Adenine (R00194, EC 3.2.2.9). Catalysed by adenosylhomocysteine nucleosidase: BH1279, pfs (BH3238).
Step 4: S-Ribosyl-L-homocysteine => L-Homocysteine. S-Ribosyl-L-homocysteine <=> (S)-4,5-Dihydroxypentane-2,3-dione + L-Homocysteine (R01291, EC 4.4.1.21). Catalysed by S-ribosylhomocysteine lyase: BH3353.
Step 5: L-Homocysteine => L-Cystathionine. Reaction R10305. No gene is listed for this step.
Step 6: L-Cystathionine => L-Cysteine. Reaction R01001. No gene is listed for this step.

## Formaldehyde assimilation, ribulose monophosphate pathway (module M00345, partly present)
Step 1: D-Ribulose 5-phosphate + Formaldehyde <=> D-arabino-Hex-3-ulose 6-phosphate. Reaction R05338. No gene is listed for this step.
Step 2: D-arabino-Hex-3-ulose 6-phosphate <=> D-Fructose 6-phosphate. Reaction R05339. No gene is listed for this step.
Step 3: D-Fructose 6-phosphate <=> D-Fructose 1,6-bisphosphate. ATP + D-Fructose 6-phosphate <=> ADP + D-Fructose 1,6-bisphosphate (R00756, EC 2.7.1.11). Catalysed by 6-phosphofructokinase 1: pfk (BH3164).
Step 4: D-Fructose 1,6-bisphosphate <=> D-Glyceraldehyde 3-phosphate. D-Fructose 1,6-bisphosphate <=> Glycerone phosphate + D-Glyceraldehyde 3-phosphate (R01068, EC 4.1.2.13). Catalysed by fructose-bisphosphate aldolase, class II: fbaA (BH3786).

## Further reactions
  N-Acetyl-L-citrulline => L-Citrulline. N-Acetyl-L-citrulline + H2O <=> Acetate + L-Citrulline (R09107, EC 3.5.1.16). Catalysed by acetylornithine deacetylase: argE.
  L-Threonine => 2-Oxobutanoate. L-Threonine <=> 2-Oxobutanoate + Ammonia (R00996, EC 4.3.1.19). Catalysed by threonine dehydratase: ilvA (BH1711).
  L-Arginine => L-Ornithine + Urea. L-Arginine + H2O <=> L-Ornithine + Urea (R00551, EC 3.5.3.1). Catalysed by arginase: BH0654, rocF (BH2984), BH3948.
  O-Phospho-L-homoserine => L-Threonine. O-Phospho-L-homoserine + H2O <=> L-Threonine + Orthophosphate (R01466, EC 4.2.3.1). Catalysed by threonine synthase: thrC (BH3421).
  L-Arogenate => L-Phenylalanine. L-Arogenate <=> L-Phenylalanine + H2O + CO2 (R00691, EC 4.2.1.51). Catalysed by prephenate dehydratase: pheA.
  D-Ribose 5-phosphate => 5-Phospho-alpha-D-ribose 1-diphosphate. ATP + D-Ribose 5-phosphate <=> AMP + 5-Phospho-alpha-D-ribose 1-diphosphate (R01049, EC 2.7.6.1). Catalysed by ribose-phosphate pyrophosphokinase: prs (BH0066).
  L-Aspartate 4-semialdehyde => L-2,4-Diaminobutanoate. L-Glutamate + L-Aspartate 4-semialdehyde <=> 2-Oxoglutarate + L-2,4-Diaminobutanoate (R06977, EC 2.6.1.76). Catalysed by diaminobutyrate-2-oxoglutarate transaminase: BH0919, BH2624.
  Pyruvate => Oxaloacetate. ATP + Pyruvate + HCO3- <=> ADP + Orthophosphate + Oxaloacetate (R00344, EC 6.4.1.1). Catalysed by pyruvate carboxylase: pycA (BH2625).
  3-Methyl-2-oxobutanoic acid => alpha-Isopropylmalate. alpha-Isopropylmalate + CoA <=> Acetyl-CoA + 3-Methyl-2-oxobutanoic acid + H2O (R01213, EC 2.3.3.13). Catalysed by 2-isopropylmalate synthase: leuA (BH3058).
  alpha-Isopropylmalate => (2R,3S)-3-Isopropylmalate. (2R,3S)-3-Isopropylmalate <=> alpha-Isopropylmalate (R10170, EC 4.2.1.33). Catalysed by 3-isopropylmalate/(R)-2-methylmalate dehydratase large subunit: leuC; 3-isopropylmalate/(R)-2-methylmalate dehydratase small subunit: leuD.
  (2R,3S)-3-Isopropylmalate => 4-Methyl-2-oxopentanoate. (2R,3S)-3-Isopropylmalate + NAD+ <=> 4-Methyl-2-oxopentanoate + CO2 + NADH + H+ (R10052, EC 1.1.1.85). Catalysed by 3-isopropylmalate dehydrogenase: leuB.
  L-Aspartate <=> Oxaloacetate. L-Aspartate + 2-Oxoglutarate <=> Oxaloacetate + L-Glutamate (R00355, EC 2.6.1.1). Catalysed by aspartate aminotransferase: aspB; aspartate aminotransferase: BH2195.
  L-Aspartate => L-Asparagine. ATP + L-Aspartate + L-Glutamine + H2O <=> AMP + Diphosphate + L-Asparagine + L-Glutamate (R00578, EC 6.3.5.4). Catalysed by asparagine synthase (glutamine-hydrolysing): BH1508.
  L-Glutamate => L-Glutamine. ATP + L-Glutamate + Ammonia <=> ADP + Orthophosphate + L-Glutamine (R00253, EC 6.3.1.2). Catalysed by glutamine synthetase: glnA (BH2360), BH3867.
  L-Glutamine => L-Glutamate. 2 L-Glutamate + NADP+ <=> L-Glutamine + 2-Oxoglutarate + NADPH + H+ (R00114, EC 1.4.1.13). Catalysed by glutamate synthase (NADPH) large chain: gltA (BH1728); glutamate synthase (NADPH) small chain: gltB (BH1729).
  L-Threonine <=> Glycine. L-Threonine <=> Glycine + Acetaldehyde (R00751, EC 4.1.2.48). Catalysed by threonine aldolase: BH3283.
  Glycine <=> L-Serine. 5,10-Methylenetetrahydrofolate + Glycine + H2O <=> Tetrahydrofolate + L-Serine (R00945, EC 2.1.2.1). Catalysed by glycine hydroxymethyltransferase: glyA (BH3765).
  L-Serine => Pyruvate. L-Serine <=> Pyruvate + Ammonia (R00220, EC 4.3.1.17, 4.3.1.19). Catalysed by L-serine dehydratase: BH2496, BH2497; threonine dehydratase: ilvA.
  (S)-1-Pyrroline-5-carboxylate => L-Proline. L-Proline + NAD+ <=> (S)-1-Pyrroline-5-carboxylate + NADH + H+ (R01248, EC 1.5.1.2). Catalysed by pyrroline-5-carboxylate reductase: BH0887, BH1503.
  O-Phospho-L-serine => L-Cysteine. O-Phospho-L-serine + Hydrogen sulfide <=> L-Cysteine + Orthophosphate (R07274, EC 2.5.1.47). Catalysed by cysteine synthase: cysK, BH3271.
  L-Histidinol => L-Histidine. L-Histidinol + 2 NAD+ + H2O <=> L-Histidine + 2 NADH + 2 H+ (R01158, EC 1.1.1.23). Catalysed by histidinol dehydrogenase: hisD.
  L-Leucine <=> 4-Methyl-2-oxopentanoate. L-Leucine + 2-Oxoglutarate <=> 4-Methyl-2-oxopentanoate + L-Glutamate (R01090, EC 2.6.1.42). Catalysed by branched-chain amino acid aminotransferase: bcaT.

## Modules complete in this genome
  Valine/isoleucine biosynthesis, pyruvate => valine / 2-oxobutanoate => isoleucine (M00019)
  Serine biosynthesis, glycerate-3P => serine (M00020)
  Cysteine biosynthesis, serine => cysteine (M00021)
  Shikimate pathway, phosphoenolpyruvate + erythrose-4P => chorismate (M00022)
  Histidine biosynthesis, PRPP => histidine (M00026)
  Ornithine biosynthesis, glutamate => ornithine (M00028)
  Ectoine biosynthesis, aspartate => ectoine (M00033)
  Citrate cycle, first carbon oxidation, oxaloacetate => 2-oxoglutarate (M00010)
  Glycolysis, core module involving three-carbon compounds (M00002)
  PRPP biosynthesis, ribose-5P => PRPP (M00005)
  Pentose phosphate pathway, non-oxidative phase, fructose-6P => ribose-5P (M00007)
  Proline biosynthesis, glutamate => proline (M00015)
  Methionine biosynthesis, aspartate => homoserine => methionine (M00017)
  Threonine biosynthesis, aspartate => homoserine => threonine (M00018)
  Isoleucine biosynthesis, threonine => 2-oxobutanoate => isoleucine (M00570)
  Leucine biosynthesis, 2-oxoisovalerate => 2-oxoisocaproate (M00432)
  Arginine biosynthesis, ornithine => arginine (M00844)
